Folate biosynthesis in an organism or community that the file does not name
Subsystem of GCF_964065435.1_Pediococcus_parvulus_CIRM-BIA2501_protein_gapfilled_noO2_appliedMedium (Shinzen31/content), a genome-scale metabolic model of an organism or community that the file does not name. It holds 12 reactions and 7 genes.
The model file names no subsystems; reactions are grouped by the subsystem or pathway that their identifiers have in BiGG, VMH, KEGG or MetaCyc, so a group may be only a fragment of its pathway.

1. GTP 8,9-hydrolase, EC 3.5.4.16
   GTP + H2O → Formamidopyrimidine nucleoside triphosphate  (cytosol)
   Genes: WP_057785008.1

2. formamidopyrimidine nucleoside triphosphate amidohydrolase, EC 3.5.4.16
   H2O + Formamidopyrimidine nucleoside triphosphate ⇌ Formate + H+ + 2,5-Diaminopyrimidine nucleoside triphosphate  (cytosol)
   Genes: WP_057785008.1

3. 2,5-Diaminopyrimidine nucleoside triphosphate mutase, EC 3.5.4.16
   2,5-Diaminopyrimidine nucleoside triphosphate ⇌ 2,5-Diamino-6-(5'-triphosphoryl-3',4'-trihydroxy-2'-oxopentyl)- amino-4-oxopyrimidine  (cytosol)
   Genes: WP_057785008.1

4. 2-Amino-4-hydroxy-6-(erythro-1,2,3-trihydroxypropyl) dihydropteridine triphosphate hydrolase, EC 3.5.4.16
   2,5-Diamino-6-(5'-triphosphoryl-3',4'-trihydroxy-2'-oxopentyl)- amino-4-oxopyrimidine → H2O + 7,8-Dihydroneopterin 3'-triphosphate  (cytosol)
   Genes: WP_057785008.1 or WP_057782257.1

5. 2-amino-4-hydroxy-6-(D-erythro-1,2,3-trihydroxypropyl)-7,8-dihydropteridine glycolaldehyde-lyase, EC 4.1.2.25
   Dihydroneopterin ⇌ Glycolaldehyde + 6-hydroxymethyl dihydropterin  (cytosol)
   Genes: WP_084254361.1

6. 2-amino-4-hydroxy-6-hydroxymethyl-7,8-dihydropteridine:4-aminobenzoate 2-amino-4-hydroxydihydropteridine-6-methenyltransferase, EC 2.5.1.15
   ABEE + 6-hydroxymethyl dihydropterin ⇌ H2O + Dihydropteroate  (cytosol)
   Genes: WP_260274701.1 or WP_057785009.1

7. 7,8-dihydropteroate:L-glutamate ligase (ADP-forming), EC 6.3.2.12, 6.3.2.17
   ATP + L-Glutamate + Dihydropteroate → ADP + Phosphate + H+ + Dihydrofolate  (cytosol)
   Genes: (WP_260274700.1 or WP_260266835.1) and (WP_260274700.1 or WP_260266835.1)

8. ATP:2-amino-4-hydroxy-6-hydroxymethyl-7,8-dihydropteridine 6'-pyrophosphotransferase, EC 2.7.6.3
   ATP + 6-hydroxymethyl dihydropterin → AMP + H+ + 2-Amino-4-hydroxy-6-hydroxymethyl-7-8-dihydropteridinediphosphate  (cytosol)
   Genes: WP_057785009.1

9. 2-amino-4-hydroxy-6-hydroxymethyl-7,8-dihydropteridine-diphosphate:4-aminobenzoate 2-amino-4-hydroxydihydropteridine-6-methenyltransferase, EC 2.5.1.15
   2-Amino-4-hydroxy-6-hydroxymethyl-7-8-dihydropteridinediphosphate + ABEE → PPi + H+ + Dihydropteroate  (cytosol)
   Genes: WP_260274701.1 or WP_057785009.1

10. Tetrahydrofolyl-[Glu](n):L-glutamate gamma-ligase (ADP-forming), EC 6.3.2.17
   ATP + L-Glutamate ⇌ ADP + Phosphate + THF-L-glutamate  (cytosol)

11. tetrahydropteroyl-poly-gamma-glutamate gamma-glutamylhydrolase, EC 3.4.19.9
   THF-L-glutamate ⇌ Tetrahydrofolate + Poly-L-glutamate  (cytosol)

12. Tetrahydrofolate:L-glutamate gamma-ligase (ADP-forming), EC 6.3.2.17
   ATP + L-Glutamate + Tetrahydrofolate → ADP + Phosphate + H+ + THF-L-glutamate  (cytosol)
   Genes: WP_260274700.1 or WP_260266835.1